# Flagellar assembly - Asticcacaulis sp. MM231
KEGG pathway astm02040
Organism: Asticcacaulis sp. MM231 (Prokaryotes > Bacteria > Alphaproteobacteria > Asticcacaulis)
Genes are placed on KEGG's reference pathway by orthology. The organism may not use every step.
Only part of this genome's gene assignments is listed here.
Class: Cellular Processes > Cell motility

Genes
flgC (MMA231_01087): flagellar basal-body rod protein FlgC [K02388]
flgG_2 (MMA231_01076): flagellar basal-body rod protein FlgF [K02391]
flgG_1 (MMA231_01075): flagellar basal-body rod protein FlgG [K02392]
flgH (MMA231_01073): flagellar L-ring protein FlgH [K02393]
flgI (MMA231_01657): flagellar P-ring protein FlgI [K02394]
flhA_2 (MMA231_03218): flagellar biosynthesis protein FlhA [K02400]
flhB (MMA231_01091): flagellar biosynthesis protein FlhB [K02401]
MMA231_00890: flagellin [K02406]
fliC_1 (MMA231_01716): flagellin [K02406]
fliC_3 (MMA231_01720): flagellin [K02406]
fliC_4 (MMA231_03885): flagellin [K02406]
fliE (MMA231_01088): flagellar hook-basal body complex protein FliE [K02408]
MMA231_03229: hypothetical protein [K02409]
fliI (MMA231_03214): flagellum-specific ATP synthase [K02412; EC 7.4.2.8]
fliM (MMA231_01078): flagellar motor switch protein FliM [K02416]
MMA231_02768: hypothetical protein [K02417]
fliP (MMA231_01084): flagellar biosynthesis protein FliP [K02419]
MMA231_01089: hypothetical protein [K02420]
motA (MMA231_01567): chemotaxis protein MotA [K02556]
motB (MMA231_02042): chemotaxis protein MotB [K02557]
rpoD (MMA231_00509): RNA polymerase primary sigma factor [K03086]
rpoN2 (MMA231_00091): RNA polymerase sigma-54 factor [K03092]
norR (MMA231_03225): two-component system, response regulator FlrC [K10943]
